FuL2_transposed_filled_constrained (YahyaFarooqi/AntiGEM): Nucleotides and nucleic acids
Organism: Bacillus subtilis subsp. subtilis str. 168
4 reactions and 6 genes.
The model file names no subsystems; reactions are grouped by the subsystem or pathway that their identifiers have in BiGG, VMH, KEGG or MetaCyc, so a group may be only a fragment of its pathway.

reaction | equation | compartment | EC | gene rule | PMID
PRFGS_1: Phosphoribosylformylglycinamidine synthase | ATP + N2-Formyl-N1-(5-phospho-D-ribosyl)glycinamide + L-Glutamine + H2O → ADP + 2-(Formamido)-N1-(5-phospho-D-ribosyl)acetamidine + L-Glutamate + 2 H+ + Phosphate | cytosol | 6.3.5.3 | purL and purQ and purS | -
PRAIS_1: Phosphoribosylaminoimidazole synthetase | ATP + 2-(Formamido)-N1-(5-phospho-D-ribosyl)acetamidine → ADP + 5-amino-1-(5-phospho-D-ribosyl)imidazole + H+ + Phosphate | cytosol | 6.3.3.1 | purM | -
3NUCLE1: 3  nucleotidase  3  AMP | 3 AMP + H2O → Adenosine + Phosphate | cytosol | 3.1.3.6 | yfkN | - Closed in the default model.
URIDK2r_copy2: Uridylate kinase (dUMP) | ADP + DUDP → ATP + DUMP | cytosol | 2.7.4.13, 2.7.4.4, 2.7.4.9 | tmk | -

Genes: purM, purL, purQ, purS, yfkN, tmk